# Glycerolipid metabolism - Leptotrichia sp. oral taxon 212
KEGG pathway leo00561
Organism: Leptotrichia sp. oral taxon 212 (Prokaryotes > Bacteria > Fusobacteriota > Leptotrichia)
Projected from a reference pathway through KEGG orthologs, so not all of it need apply to this organism.
Only part of this genome's gene assignments is listed here.
Class: Metabolism > Lipid metabolism

Reactions
- Glycerol => sn-Glycerol 3-phosphate. ATP + Glycerol <=> ADP + sn-Glycerol 3-phosphate (R00847, EC 2.7.1.30). Catalysed by glycerol kinase: glpK (AMK43_09010).
- 1,2-Diacyl-sn-glycerol => Phosphatidate. ATP + 1,2-Diacyl-sn-glycerol <=> ADP + Phosphatidate (R02240, EC 2.7.1.107). Catalysed by diacylglycerol kinase (ATP): AMK43_04105.
- D-Glyceraldehyde <=> D-Glycerate. D-Glyceraldehyde + NAD+ + H2O <=> D-Glycerate + NADH + H+ (R01752, EC 1.2.1.3). Catalysed by aldehyde dehydrogenase (NAD+): AMK43_04410.
